NT5021 (franciscozorrilla/melanie_screen_GEMs): genome-scale metabolic model of an organism or community that the file does not name
File NT5021.xml in the GitHub repository franciscozorrilla/melanie_screen_GEMs.
Description: This model was built with CarveMe version 1.4.1

The model has 2064 reactions, 1346 metabolites and 588 genes. Metabolites by compartment: cytosol 858, periplasm 267, extracellular space 221.
The model file names no subsystems; reactions are grouped by the subsystem or pathway that their identifiers have in BiGG, VMH, KEGG or MetaCyc, so a group may be only a fragment of its pathway.

Subsystems (reactions, genes):
- Exchange and demand reactions: 211, 0
- Transport, Inner Membrane: 187, 48
- Glycerophospholipid metabolism: 183, 12
- Cofactor and Prosthetic Group Biosynthesis: 136, 92
- Transport, Outer Membrane Porin: 119, 2
- Cell Envelope Biosynthesis: 116, 28
- Alternate Carbon Metabolism: 102, 52
- Transport: 102, 46
- Nucleotide Salvage Pathway: 97, 32
- Lipopolysaccharide Biosynthesis / Recycling: 58, 27
- Inorganic Ion Transport and Metabolism: 58, 35
- Oxidative Phosphorylation: 37, 27
- Transport, extracellular: 36, 15
- Transport, Outer Membrane: 33, 5
- Murein Recycling: 29, 11
- Membrane Lipid Metabolism: 28, 9
- Purine and Pyrimidine Biosynthesis: 25, 23
- Arginine and proline metabolism: 22, 16
- Glycolysis / Gluconeogenesis: 20, 24
- Tyrosine, Tryptophan, and Phenylalanine Metabolism: 20, 25
- Valine, leucine, and isoleucine metabolism: 16, 13
- Folate Metabolism: 16, 12
- Methionine Metabolism: 15, 12
- Fatty acid synthesis: 15, 4
- Cysteine Metabolism: 13, 13
- Murein Biosynthesis: 13, 7
- Pyruvate metabolism: 12, 10
- Citric Acid Cycle: 12, 11
- Glycine and Serine Metabolism: 12, 10
- Threonine and Lysine Metabolism: 12, 9
- Amino Acid Metabolism: 11, 7
- Amino acids and related molecules: 11, 7
- Reactions with no subsystem: 11, 6
- Fatty Acid Metabolism: 11, 0
- Histidine metabolism: 10, 10
- Energy Metabolism: 10, 9
- Nitrogen metabolism: 9, 5
- Membrane Metabolism: 9, 0
- Pentose phosphate pathway: 8, 4
- Central Metabolism: 8, 7
- Carbohydrates and related molecules: 7, 1
- Glutamate metabolism: 7, 7
- NAD Metabolism: 7, 3
- Alanine and Aspartate Metabolism: 6, 6
- Vitamins and Cofactor Biosynthesis: 6, 4
- Nucleotides and nucleic acids: 5, 1
- Aromatic Compound degradation: 5, 0
- 4 hydroxyphenylacetate catabolism: 5, 2
- Anaplerotic Reactions: 5, 5
- Tyrosine metabolism: 4, 1
- Butanoate metabolism: 4, 1
- TCA cycle: 4, 4
- Methylglyoxal Metabolism: 4, 5
- ATP-driven transport: 4, 1
- Purine metabolism: 4, 1
- Pyrimidine metabolism: 4, 2
- Mannan Metabolism: 4, 0
- Galactose metabolism: 4, 2
- Glycine, serine and threonine metabolism: 4, 5
- Glycine, serine, alanine, and threonine metabolism: 4, 3
- Aromatic Acid Breakdown: 3, 2
- Lysine biosynthesis: 3, 1
- Nucleotide Metabolism: 3, 3
- Redox Metabolism: 3, 0
- Sulfur metabolism: 3, 1
- Folate biosynthesis: 3, 3
- Terpenoid backbone biosynthesis: 3, 1
- Polyprenyl Metabolism: 3, 1
- Fatty acid activation: 3, 0
- Fructose and mannose metabolism: 3, 2
- Phosphate and sulfur: 3, 2
- Starch and sucrose metabolism: 3, 1
- Valine, leucine and isoleucine degradation: 3, 4
- Pentose and glucuronate interconversions: 3, 1
- 1 2 Propanediol Catabolism: 2, 0
- Propanoate metabolism: 2, 2
- Nucleotides: 2, 3
- Coenzymes and prosthetic groups: 2, 2
- Membrane bioenergetics: 2, 2
- Riboflavin metabolism: 2, 1
- Lysine metabolism: 2, 0
- Xylan Metabolism: 2, 0
- Glucan Metabolism: 2, 1
- Glyoxylate and dicarboxylate metabolism: 2, 0
- Glyoxylate Metabolism: 2, 1
- Calvin cycle/Pentose phosphate pathway: 2, 0
- Oxidoreduction of electron transfer metabolites: 2, 5
- Biomass and maintenance functions: 2, 3
- Gluconeogenesis: 2, 2
- Respiration: 2, 2
- Ubiquinone and other terpenoid-quinone biosynthesis: 1, 1
- Aminosugars metabolism: 1, 0
- Fatty Acid Degradation: 1, 0
- Vitamins & Cofactor Biosynthesis: 1, 0
- Alternate Carbon, Butanediol Metabolism: 1, 1
- Purine metabolism (De novo): 1, 1
- IMP Biosynthesis: 1, 1
- Stickland Reaction: 1, 0
- Glycerolipid metabolism: 1, 1
- Ubiquinone Biosynthesis: 1, 1
- Transport, ABC system: 1, 0
- Alternate Carbon and Nitrogen source, Amines and Polyamines Metabolism: 1, 1
- UTP/CTP de novo Synthesis: 1, 0
- Tetrahydrobiopterin: 1, 1
- Aromatic Compounds Degradation, B Ketoadipate pathway: 1, 0
- One carbon pool by folate: 1, 1
- Putative Transporters: 1, 1
- Lipids: 1, 4
- Fatty acid elongation: 1, 4
- Anaplerotic Pathway: 1, 1
- Laminarine Metabolism: 1, 1
- Channel-type facilitator: 1, 0
- Respiratory chain: 1, 1
- Other: 1, 0
- Nitrite metabolism: 1, 1
- ORN transport: 1, 1
- Homogentisate Pathway: 1, 0
- Raffinose Metabolism: 1, 1
- Alternate Carbon source: 1, 1
- Carbon fixation: 1, 0
- PEP-dependent transporter: 1, 1
- Secondary transporters: 1, 0
- Cofactor Metabolism: 1, 0
- Alanine, aspartate and glutamate metabolism: 1, 0
- Sulfur Cysteine and methionine metabolism: 1, 0
- Lipopolysaccharide biosynthesis: 1, 1
- Cofactor and Prosthetic Group Metabolism: 1, 1
- Thiamine metabolism: 1, 0
- Tryptophan metabolism: 1, 1
- Aromatic Compounds Degradation, Toluene Pathway: 1, 0

Biomass reaction Biomass reaction: 0.000215957 10-Formyltetrahydrofolate + 0.497466 L-Alanine + 0.000215957 S-Adenosyl-L-methionine + 0.286451 L-Arginine + 0.233442 L-Asparagine + 0.233442 L-Aspartate + 52.4155 ATP + 0.00504062 Calcium + 0.00504062 Chloride + 0.000557809 Coenzyme A + 9.68419e-05 Co2+ + 0.129292 CTP + 0.000686609 Cu2+ + 0.0886878 L-Cysteine + 0.0253397 DATP + 0.0261638 DCTP + 0.0261638 DGTP + 0.0253397 DTTP + 0.000215957 Flavin adenine dinucleotide oxidized + 0.00650293 Fe2+ + 0.00756142 Fe3+ + 0.254849 L-Glutamine + 0.254849 L-Glutamate + 0.59329 Glycine + 0.208303 GTP + 47.0666 H2O + 0.0917461 L-Histidine + 0.281354 L-Isoleucine + 0.189029 Potassium + 0.436303 L-Leucine + 0.332324 L-Lysine + 0.148832 L-Methionine + 0.00840103 Magnesium + 0.000215957 5,10-Methylenetetrahydrofolate + 0.000669178 Mn2+ + 9.68419e-05 Menaquinol 8 + 0.00177318 Nicotinamide adenine dinucleotide + 0.000432883 Nicotinamide adenine dinucleotide phosphate + 0.179414 L-Phenylalanine + 0.214074 L-Proline + 0.000215957 Pyridoxal 5'-phosphate + 0.000215957 Riboflavin + 0.208977 L-Serine + 0.004201 Sulfate + 0.000215957 5,6,7,8-Tetrahydrofolate + 0.000215957 Thiamine diphosphate + 0.245675 L-Threonine + 0.0550478 L-Tryptophan + 0.133541 L-Tyrosine + 0.0968419 Undecaprenyl-diphospho-N-acetylmuramoyl-(N-acetylglucosamine)-L-ala-D-glu-meso-2,6-diaminopimeloyl-D-ala-D-ala + 0.139553 UTP + 0.409798 L-Valine + 0.000330231 Zinc => 52.2462 ADP + 52.2462 H+ + 52.242 Phosphate + 0.749462 Diphosphate